AGORA 1.03 Lactobacillus coryniformis subsp. coryniformis CECT 5711: Phenylalanine metabolism
Organism: Lactobacillus coryniformis subsp. coryniformis CECT 5711
9 reactions and 7 genes.

- D-Erythrose 4-phosphate + H2O + Phosphoenolpyruvate → 2-Dehydro-3-deoxy-D-arabino-heptonate 7-phosphate + phosphate in the cytosol. 3-deoxy-D-arabino-heptulosonate 7-phosphate synthetase (EC 2.5.1.54), encoded by g.25201.CDS.1428 and unknown genes.
- 2-Dehydro-3-deoxy-D-arabino-heptonate 7-phosphate → 3-Dehydroquinate + phosphate in the cytosol. 3-dehydroquinate synthase (EC 4.2.3.4), encoded by g.25201.CDS.1308.
- 3-Dehydroquinate → 3-Dehydroshikimate + H2O in the cytosol. 3-dehydroquinate dehydratase, irreversible (EC 4.2.1.10), encoded by g.25201.CDS.990.
- 3-Dehydroshikimate + H+ + NADPH ⇌ NADP+ + Shikimate in the cytosol. shikimate dehydrogenase (EC 1.1.1.25, 1.1.1.282), encoded by g.25201.CDS.1619.
- ATP + Shikimate → ADP + H+ + Shikimate 5-phosphate in the cytosol. shikimate kinase (EC 2.7.1.71), encoded by g.25201.CDS.125.
- Phosphoenolpyruvate + Shikimate 5-phosphate ⇌ 5-O-(1-Carboxyvinyl)-3-phosphoshikimate + phosphate in the cytosol. 3-phosphoshikimate 1-carboxyvinyltransferase (EC 2.5.1.19), encoded by unknown gene.
- 5-O-(1-Carboxyvinyl)-3-phosphoshikimate → chorismate + phosphate in the cytosol. chorismate synthase (EC 4.2.3.5), encoded by g.25201.CDS.1869.
- L-Arogenate + Oxaloacetate ⇌ L-aspartate(1-) + Prephenate in the cytosol. L-arogenate:2-oxoglutarate aminotransferase, encoded by g.25201.CDS.1701.
- 2-Oxoglutarate + L-phenylalanine ⇌ L-glutamate(1-) + keto-phenylpyruvate in the cytosol. Phenylalanine Transaminase (EC 2.6.1.1, 2.6.1.5, 2.6.1.57), encoded by g.25201.CDS.1701 and g.25201.CDS.1701.

Genes: g.25201.CDS.1869, g.25201.CDS.1428, g.25201.CDS.1308, g.25201.CDS.990, g.25201.CDS.1701, g.25201.CDS.1619, g.25201.CDS.125